One subsystem of SRR9219969.asm1 (Gibbons-Lab/2021_microbiome_course_data), a genome-scale metabolic model of an organism or community that the file does not name: 8 reactions and 6 genes.
The model file names no subsystems; reactions are grouped by the subsystem or pathway that their identifiers have in BiGG, VMH, KEGG or MetaCyc, so a group may be only a fragment of its pathway.

- Adenosyl-cobyric acid + 1-Aminopropan-2-ol + ATP => Adenosyl cobinamide + ADP + H+ + Phosphate in the cytosol. Adenosylcobinamide-phosphate synthase (EC 6.3.1.10), encoded by k141_35_121.
- Adenosyl-cobyric acid + D-1-Aminopropan-2-ol O-phosphate + ATP => Adenosyl cobinamide phosphate + ADP + H+ + Phosphate in the cytosol. Adenosylcobinamide-phosphate synthase (EC 6.3.1.10), encoded by k141_35_121 or k141_35_84.
- 4-Amino-5-hydroxymethyl-2-methylpyrimidine + CTP => 4-Amino-2-methyl-5-phosphomethylpyrimidine + CDP + H+ in the cytosol. Hydroxymethylpyrimidine kinase (CTP), encoded by k141_61_39.
- 4-Amino-5-hydroxymethyl-2-methylpyrimidine + UTP => 4-Amino-2-methyl-5-phosphomethylpyrimidine + H+ + UDP in the cytosol. Hydroxymethylpyrimidine kinase (UTP), encoded by k141_61_39.
- 4-Amino-5-hydroxymethyl-2-methylpyrimidine + GTP => 4-Amino-2-methyl-5-phosphomethylpyrimidine + GDP + H+ in the cytosol. Hydroxymethylpyrimidine kinase (GTP), encoded by k141_61_39.
- FADH2 + H+ + 5,10-Methylenetetrahydrofolate => 5-Methyltetrahydrofolate + FAD in the cytosol. 5,10-methylenetetrahydrofolate reductase (FADH2) (EC 1.7.99.5), encoded by k141_128_127.
- D-4'-Phosphopantothenate + CTP + L-Cysteine => N-((R)-4-Phosphopantothenoyl)-L-cysteine + CDP + H+ + Phosphate in the cytosol. Phosphopantothenate-cysteine ligase (EC 6.3.2.5), encoded by k141_58_43.
- 3 Menaquinone 8 + Protoporphyrinogen IX => 3 Menaquinol 8 + Protoporphyrin in the cytosol. Protoporphyrinogen oxidase (anaerobic, menaquinone), encoded by k141_101_84.

Subsystem: Vitamins and Cofactor Biosynthesis